Drug metabolism - cytochrome P450 in Lactobacillus gasseri
Subsystem of Lactobacillus gasseri 202-4 (Tjmoutinho/Lactobacillus), a genome-scale metabolic model of Lactobacillus gasseri. It holds 3 reactions and 1 gene.
The model file names no subsystems; reactions are grouped by the subsystem or pathway that their identifiers have in BiGG, VMH, KEGG or MetaCyc, so a group may be only a fragment of its pathway.

reaction | equation | compartment | EC | gene rule | PMID
rxn11838_c: 4-hydroxy-5-phenyltetrahydro-1,3-oxazin-2-one:NAD+ oxidoreductase | NAD + 4-Hydroxy-5-phenyltetrahydro-1,3-oxazin-2-one <-> NADH + H+ + 5-Phenyl-1,3-oxazinane-2,4-dione | cytosol | 1.1.1.1 | 630527_._3_._peg_._495 | -
rxn11809_c: alcophosphamide:NAD+ oxidoreductase | NADH + H+ + Aldophosphamide <-> NAD + Alcophosphamide | cytosol | 1.1.1.1 | 630527_._3_._peg_._495 | -
rxn11834_c: 2-phenyl-1,3-propanediol monocarbamate:NAD+ oxidoreductase | NAD + 2-Phenyl-1,3-propanediol monocarbamate <-> NADH + H+ + 3-Carbamoyl-2-phenylpropionaldehyde | cytosol | 1.1.1.1 | 630527_._3_._peg_._495 | -